Fatty acid biosynthesis in Klebsiella pneumoniae subsp pneumoniae KPNIH22
Subsystem of AGORA2 Klebsiella pneumoniae subsp pneumoniae KPNIH22, a genome-scale metabolic model of Klebsiella pneumoniae subsp pneumoniae KPNIH22, version 2.01. It holds 3 reactions and 4 genes.
Reactions are grouped by the subsystem they have in other AGORA2 strains.

reaction | equation | compartment | EC | gene rule | PMID
HOPC4OR: 3-Hydroxy-OPC4-CoA :NAD+ Oxidoreductase | 3-Hydroxy-OPC4-CoA + NAD+ ⇌ 3-Oxo-OPC4-CoA + H+ + NADH | cytoplasm | - | KPNIH22_RS08145 or KPNIH22_RS14380 or KPNIH22_RS27775 or WP_071526697.1 | -
HOPC6OR: 3-Hydroxy-OPC6-CoA:NAD+ Oxidoreductase | 3-Hydroxy-OPC6-CoA + NAD+ ⇌ 3-Oxo-OPC6-CoA + H+ + NADH | cytoplasm | - | KPNIH22_RS08145 or KPNIH22_RS14380 or KPNIH22_RS27775 or WP_071526697.1 | -
HOPC8OR: 3-Hydroxy-OPC8-CoA:NAD+ Oxidoreductase | 3-Hydroxy-OPC8-CoA + NAD+ ⇌ 3-Oxo-OPC8-CoA + H+ + NADH | cytoplasm | - | WP_071526697.1 or KPNIH22_RS08145 or KPNIH22_RS14380 or KPNIH22_RS27775 | -

Genes: KPNIH22_RS08145, KPNIH22_RS14380, KPNIH22_RS27775, WP_071526697.1